# Microbial metabolism in diverse environments - Drechmeria coniospora (part 1 of 2)
KEGG pathway dcon01120
Organism: Drechmeria coniospora (Eukaryotes > Fungi > Ascomycetes > Sordariomycetes)
Genes are placed on KEGG's reference pathway by orthology. The organism may not use every step.
Class: Pathway map

## Pentose phosphate pathway, non-oxidative phase, fructose-6P => ribose-5P (module M00007, complete in this genome)
1) D-Fructose 6-phosphate + D-Glyceraldehyde 3-phosphate <=> D-Erythrose 4-phosphate + D-Xylulose 5-phosphate (R01067, EC 2.2.1.1). Catalysed by transketolase: DCS_05372 (63718015).
2) D-Erythrose 4-phosphate + D-Fructose 6-phosphate <=> Sedoheptulose 7-phosphate + D-Glyceraldehyde 3-phosphate. Sedoheptulose 7-phosphate + D-Glyceraldehyde 3-phosphate <=> D-Erythrose 4-phosphate + D-Fructose 6-phosphate (R08575, EC 2.2.1.2). Catalysed by transaldolase: DCS_04888 (63717531).
3) Sedoheptulose 7-phosphate + D-Glyceraldehyde 3-phosphate <=> D-Ribose 5-phosphate + D-Xylulose 5-phosphate (R01641, EC 2.2.1.1). Catalysed by transketolase: DCS_05372.
4) D-Xylulose 5-phosphate <=> D-Ribulose 5-phosphate. D-Ribulose 5-phosphate <=> D-Xylulose 5-phosphate (R01529, EC 5.1.3.1). Catalysed by ribulose-phosphate 3-epimerase: DCS_05597 (63718240).
5) D-Ribulose 5-phosphate <=> D-Ribose 5-phosphate. D-Ribose 5-phosphate <=> D-Ribulose 5-phosphate (R01056, EC 5.3.1.6). Catalysed by ribose 5-phosphate isomerase A: DCS_07835 (63720478).

## Assimilatory sulfate reduction, sulfate => H2S (module M00176, complete in this genome)
1) Sulfate <=> Adenylyl sulfate. ATP + Sulfate <=> Diphosphate + Adenylyl sulfate (R00529, EC 2.7.7.4). Catalysed by sulfate adenylyltransferase: DCS_00953 (63713596).
2) Adenylyl sulfate <=> 3'-Phosphoadenylyl sulfate. ATP + Adenylyl sulfate <=> ADP + 3'-Phosphoadenylyl sulfate (R00509, EC 2.7.1.25). Catalysed by adenylylsulfate kinase: DCS_07927 (63720570).
3) 3'-Phosphoadenylyl sulfate <=> Sulfite. Thioredoxin + 3'-Phosphoadenylyl sulfate <=> Thioredoxin disulfide + Sulfite + Adenosine 3',5'-bisphosphate (R02021, EC 1.8.4.8). Catalysed by phosphoadenosine phosphosulfate reductase: DCS_02057 (63714700).
4) Sulfite <=> Hydrogen sulfide. Hydrogen sulfide + 3 NADP+ + 3 H2O <=> Sulfite + 3 NADPH + 3 H+ (R00858, EC 1.8.1.2). Catalysed by sulfite reductase (NADPH) flavoprotein alpha-component: DCS_07101 (63719744); sulfite reductase (NADPH) hemoprotein beta-component: DCS_03121 (63715764).

## Galacturonate degradation, fungi, galacturonate => glycerol (module M00630, complete in this genome)
1) D-Galacturonate <=> L-Galactonate. L-Galactonate + NADP+ <=> D-Galacturonate + NADPH + H+ (R07676, EC 1.1.1.-). Catalysed by D-galacturonate reductase: DCS_02749 (63715392). Alternatively: L-Galactonate + NAD+ <=> D-Galacturonate + NADH + H+ (R10565, EC 1.1.1.-). Catalysed by D-galacturonate reductase: DCS_02749.
2) L-Galactonate <=> 2-Dehydro-3-deoxy-L-galactonate. L-Galactonate <=> 2-Dehydro-3-deoxy-L-galactonate + H2O (R10532, EC 4.2.1.146). Catalysed by L-galactonate dehydratase: DCS_01771 (63714414).
3) 2-Dehydro-3-deoxy-L-galactonate <=> L-Glyceraldehyde. 2-Dehydro-3-deoxy-L-galactonate <=> Pyruvate + L-Glyceraldehyde (R10550, EC 4.1.2.54). Catalysed by L-threo-3-deoxy-hexylosonate aldolase: DCS_02748 (63715391).
4) L-Glyceraldehyde <=> Glycerol. L-Glyceraldehyde + NADPH + H+ <=> Glycerol + NADP+ (R10563, EC 1.1.1.372). Catalysed by L-glyceraldehyde reductase: DCS_03610 (63716253).

## Reductive pentose phosphate cycle (Calvin cycle) (module M00165, partly present)
1) CO2 + D-Ribulose 1,5-bisphosphate <=> 3-Phospho-D-glycerate. Reaction R00024. No gene is listed for this step.
2) 3-Phospho-D-glycerate <=> 3-Phospho-D-glyceroyl phosphate. ATP + 3-Phospho-D-glycerate <=> ADP + 3-Phospho-D-glyceroyl phosphate (R01512, EC 2.7.2.3). Catalysed by phosphoglycerate kinase: DCS_06386 (63719029).
3) 3-Phospho-D-glyceroyl phosphate <=> D-Glyceraldehyde 3-phosphate. D-Glyceraldehyde 3-phosphate + Orthophosphate + NAD+ <=> 3-Phospho-D-glyceroyl phosphate + NADH + H+ (R01061, EC 1.2.1.12). Catalysed by glyceraldehyde 3-phosphate dehydrogenase (phosphorylating): DCS_07722 (63720365).
4) D-Glyceraldehyde 3-phosphate <=> Glycerone phosphate (R01015, EC 5.3.1.1). Catalysed by triosephosphate isomerase (TIM): DCS_01277 (63713920).
5) D-Glyceraldehyde 3-phosphate + Glycerone phosphate <=> D-Fructose 1,6-bisphosphate. D-Fructose 1,6-bisphosphate <=> Glycerone phosphate + D-Glyceraldehyde 3-phosphate (R01068, EC 4.1.2.13). Catalysed by fructose-bisphosphate aldolase, class II: DCS_06473 (63719116).
6) D-Fructose 1,6-bisphosphate <=> D-Fructose 6-phosphate. D-Fructose 1,6-bisphosphate + H2O <=> D-Fructose 6-phosphate + Orthophosphate (R00762, EC 3.1.3.11). Catalysed by fructose-1,6-bisphosphatase I: DCS_07085 (63719728).
7) D-Fructose 6-phosphate + D-Glyceraldehyde 3-phosphate <=> D-Erythrose 4-phosphate + D-Xylulose 5-phosphate. Reaction R01067 (DCS_05372), as in step 1 of module M00007.
8) D-Erythrose 4-phosphate + Glycerone phosphate <=> Sedoheptulose 1,7-bisphosphate. Sedoheptulose 1,7-bisphosphate <=> Glycerone phosphate + D-Erythrose 4-phosphate (R01829, EC 4.1.2.13). Catalysed by fructose-bisphosphate aldolase, class II: DCS_06473.
9) From the product of step 7: D-Erythrose 4-phosphate + D-Fructose 6-phosphate <=> Sedoheptulose 7-phosphate + D-Glyceraldehyde 3-phosphate. Reaction R08575 (DCS_04888), as in step 2 of module M00007.
10) From the product of step 8: Sedoheptulose 1,7-bisphosphate <=> Sedoheptulose 7-phosphate. Reaction R01845. No gene is listed for this step.
11) Sedoheptulose 7-phosphate + D-Glyceraldehyde 3-phosphate <=> D-Ribose 5-phosphate + D-Xylulose 5-phosphate. Reaction R01641 (DCS_05372), as in step 3 of module M00007.
12) D-Ribose 5-phosphate <=> D-Ribulose 5-phosphate. Reaction R01056 (DCS_07835), as in step 5 of module M00007.
13) From the product of step 11: D-Xylulose 5-phosphate <=> D-Ribulose 5-phosphate. Reaction R01529 (DCS_05597), as in step 4 of module M00007.
14) D-Ribulose 5-phosphate <=> D-Ribulose 1,5-bisphosphate. Reaction R01523. No gene is listed for this step.

## Pentose phosphate pathway (Pentose phosphate cycle) (module M00004, partly present)
1) beta-D-Glucose 6-phosphate <=> D-Glucono-1,5-lactone 6-phosphate. Reaction R02736 or R10907. No gene is listed for this step.
2) D-Glucono-1,5-lactone 6-phosphate <=> 6-Phospho-D-gluconate. D-Glucono-1,5-lactone 6-phosphate + H2O <=> 6-Phospho-D-gluconate (R02035, EC 3.1.1.31). Catalysed by 6-phosphogluconolactonase: DCS_04796 (63717439).
3) 6-Phospho-D-gluconate <=> D-Ribulose 5-phosphate. 6-Phospho-D-gluconate + NADP+ <=> D-Ribulose 5-phosphate + CO2 + NADPH + H+ (R01528, EC 1.1.1.44). Catalysed by 6-phosphogluconate dehydrogenase: DCS_07483 (63720126). Alternatively: 6-Phospho-D-gluconate + NAD+ <=> D-Ribulose 5-phosphate + CO2 + NADH + H+ (R10221, EC 1.1.1.343). Catalysed by 6-phosphogluconate dehydrogenase: DCS_07483.
4) D-Ribulose 5-phosphate <=> D-Xylulose 5-phosphate. Reaction R01529 (DCS_05597), as in step 4 of module M00007.
5) From the product of step 3: D-Ribulose 5-phosphate <=> D-Ribose 5-phosphate. Reaction R01056 (DCS_07835), as in step 5 of module M00007.
6) D-Ribose 5-phosphate + D-Xylulose 5-phosphate <=> Sedoheptulose 7-phosphate + D-Glyceraldehyde 3-phosphate. Reaction R01641 (DCS_05372), as in step 3 of module M00007.
7) Sedoheptulose 7-phosphate + D-Glyceraldehyde 3-phosphate <=> D-Erythrose 4-phosphate + D-Fructose 6-phosphate. Reaction R08575 (DCS_04888), as in step 2 of module M00007.
8) D-Erythrose 4-phosphate + D-Xylulose 5-phosphate <=> D-Fructose 6-phosphate + D-Glyceraldehyde 3-phosphate. Reaction R01067 (DCS_05372), as in step 1 of module M00007.
9) D-Fructose 6-phosphate <=> alpha-D-Glucose 6-phosphate. alpha-D-Glucose 6-phosphate <=> D-Fructose 6-phosphate (R13199, EC 5.3.1.9). Catalysed by glucose-6-phosphate isomerase: DCS_04427 (63717070).
10) alpha-D-Glucose 6-phosphate <=> beta-D-Glucose 6-phosphate (R02739, EC 5.1.3.15, 5.3.1.9). Catalysed by glucose-6-phosphate 1-epimerase: DCS_06518 (63719161); glucose-6-phosphate isomerase: DCS_04427.

## C4-dicarboxylic acid cycle, phosphoenolpyruvate carboxykinase type (module M00170, partly present)
1) Phosphoenolpyruvate <=> Oxaloacetate. Reaction R00345. No gene is listed for this step.
2) Oxaloacetate <=> L-Aspartate. L-Aspartate + 2-Oxoglutarate <=> Oxaloacetate + L-Glutamate (R00355, EC 2.6.1.1). Catalysed by aspartate aminotransferase, cytoplasmic: DCS_00459 (63713102), DCS_02450 (63715093); aspartate aminotransferase, mitochondrial: DCS_07851 (63720494).
3) L-Aspartate <=> Oxaloacetate. Reaction R00355 (DCS_00459, DCS_02450, DCS_07851), as in step 2 of module M00170.
4) Oxaloacetate <=> Phosphoenolpyruvate. ATP + Oxaloacetate <=> ADP + Phosphoenolpyruvate + CO2 (R00341, EC 4.1.1.49). Catalysed by phosphoenolpyruvate carboxykinase (ATP): DCS_07133 (63719776).

## Further reactions
- Acetyl-CoA <=> Malonyl-CoA. ATP + Acetyl-CoA + HCO3- <=> ADP + Orthophosphate + Malonyl-CoA (R00742, EC 6.4.1.2). Catalysed by acetyl-CoA carboxylase / biotin carboxylase 1: DCS_03346 (63715989).
- 3-Hydroxypropionyl-CoA <=> Propenoyl-CoA. 3-Hydroxypropionyl-CoA <=> Propenoyl-CoA + H2O (R03045, EC 4.2.1.17). Catalysed by enoyl-CoA hydratase: DCS_01207 (63713850), DCS_02498 (63715141).
- Succinate <=> Fumarate. Quinone + Succinate <=> Hydroquinone + Fumarate (R02164, EC 1.3.5.1). Catalysed by succinate dehydrogenase (ubiquinone) flavoprotein subunit: DCS_05205 (63717848); succinate dehydrogenase (ubiquinone) iron-sulfur subunit: DCS_03932 (63716575); succinate dehydrogenase (ubiquinone) cytochrome b560 subunit: DCS_04233 (63716876); succinate dehydrogenase (ubiquinone) membrane anchor subunit: DCS_03756 (63716399).
- Fumarate <=> (S)-Malate. (S)-Malate <=> Fumarate + H2O (R01082, EC 4.2.1.2). Catalysed by fumarate hydratase, class II: DCS_01067 (63713710).
- Crotonoyl-CoA <=> (S)-3-Hydroxybutanoyl-CoA. (S)-3-Hydroxybutanoyl-CoA <=> Crotonoyl-CoA + H2O (R03026, EC 4.2.1.17). Catalysed by enoyl-CoA hydratase: DCS_01207, DCS_02498.
- Acetoacetyl-CoA <=> Acetyl-CoA. 2 Acetyl-CoA <=> CoA + Acetoacetyl-CoA (R00238, EC 2.3.1.9). Catalysed by acetyl-CoA C-acetyltransferase: DCS_00445 (63713088), DCS_04609 (63717252).
- Pyruvate <=> Oxaloacetate. ATP + Pyruvate + HCO3- <=> ADP + Orthophosphate + Oxaloacetate (R00344, EC 6.4.1.1). Catalysed by pyruvate carboxylase: DCS_06297 (63718940).
- Oxaloacetate <=> (S)-Malate. (S)-Malate + NAD+ <=> Oxaloacetate + NADH + H+ (R00342, EC 1.1.1.37). Catalysed by malate dehydrogenase: DCS_03030 (63715673), DCS_05394 (63718037).
- 2-Oxoglutarate <=> Isocitrate. Isocitrate + NADP+ <=> 2-Oxoglutarate + CO2 + NADPH + H+ (R00267, EC 1.1.1.42). Catalysed by isocitrate dehydrogenase: DCS_01722 (63714365).
- Isocitrate <=> cis-Aconitate. Isocitrate <=> cis-Aconitate + H2O (R01900, EC 4.2.1.3). Catalysed by aconitate hydratase: DCS_03690 (63716333).
- cis-Aconitate <=> Citrate. Citrate <=> cis-Aconitate + H2O (R01325, EC 4.2.1.3). Catalysed by aconitate hydratase: DCS_03690.
- Citrate <=> Acetyl-CoA. ATP + Citrate + CoA <=> ADP + Orthophosphate + Acetyl-CoA + Oxaloacetate (R00352, EC 2.3.3.8). Catalysed by ATP citrate (pro-S)-lyase: DCS_07266 (63719909), DCS_07267 (63719910).
- 2-Oxoglutarate + Acetyl-CoA <=> (R)-2-Hydroxybutane-1,2,4-tricarboxylate. Acetyl-CoA + H2O + 2-Oxoglutarate <=> (R)-2-Hydroxybutane-1,2,4-tricarboxylate + CoA (R00271, EC 2.3.3.14). Catalysed by homocitrate synthase: DCS_01122 (63713765).
- (R)-2-Hydroxybutane-1,2,4-tricarboxylate <=> (Z)-But-1-ene-1,2,4-tricarboxylate. (R)-2-Hydroxybutane-1,2,4-tricarboxylate <=> (Z)-But-1-ene-1,2,4-tricarboxylate + H2O (R03444, EC 4.2.1.-). Catalysed by homoaconitase: DCS_01461 (63714104).
- (Z)-But-1-ene-1,2,4-tricarboxylate <=> Homoisocitrate. Homoisocitrate <=> (Z)-But-1-ene-1,2,4-tricarboxylate + H2O (R04371, EC 4.2.1.36). Catalysed by homoaconitate hydratase: DCS_06316 (63718959).
- Homoisocitrate <=> 2-Oxoadipate. Homoisocitrate + NAD+ <=> 2-Oxoadipate + CO2 + NADH + H+ (R01934, EC 1.1.1.87). Catalysed by homoisocitrate dehydrogenase: DCS_07882 (63720525).
- Oxaloacetate + Acetyl-CoA <=> Citrate. Citrate + CoA <=> Acetyl-CoA + H2O + Oxaloacetate (R00351, EC 2.3.3.1, 2.3.3.5). Catalysed by citrate synthase: DCS_02855 (63715498); 2-methylcitrate synthase: DCS_05019 (63717662).
- Isocitrate <=> Oxalosuccinate. Isocitrate + NADP+ <=> Oxalosuccinate + NADPH + H+ (R01899, EC 1.1.1.42). Catalysed by isocitrate dehydrogenase: DCS_01722.
- Oxalosuccinate <=> 2-Oxoglutarate. Oxalosuccinate <=> 2-Oxoglutarate + CO2 (R00268, EC 1.1.1.42). Catalysed by isocitrate dehydrogenase: DCS_01722.
- 2-Oxoglutarate <=> L-Glutamate. L-Glutamate + NADP+ + H2O <=> 2-Oxoglutarate + Ammonia + NADPH + H+ (R00248, EC 1.4.1.4). Catalysed by glutamate dehydrogenase (NADP+): DCS_05701 (63718344).
- 5-Oxopentanoate <=> Glutarate. 5-Oxopentanoate + NAD+ + H2O <=> Glutarate + NADH + H+ (R02401, EC 1.2.1.20). Catalysed by succinate-semialdehyde dehydrogenase / glutarate-semialdehyde dehydrogenase: DCS_06661 (63719304).
- Glutaryl-CoA <=> Crotonoyl-CoA. Glutaryl-CoA + Electron-transferring flavoprotein <=> Crotonoyl-CoA + Reduced electron-transferring flavoprotein + CO2 (R02488, EC 1.3.8.6). Catalysed by glutaryl-CoA dehydrogenase: DCS_06687 (63719330).
- Glycine <=> L-Serine. 5,10-Methylenetetrahydrofolate + Glycine + H2O <=> Tetrahydrofolate + L-Serine (R00945, EC 2.1.2.1). Catalysed by glycine hydroxymethyltransferase: DCS_02999 (63715642), DCS_05055 (63717698).
- L-Serine <=> Hydroxypyruvate. L-Serine + Glyoxylate <=> Hydroxypyruvate + Glycine (R00588, EC 2.6.1.45). Catalysed by alanine-glyoxylate transaminase / serine-glyoxylate transaminase / serine-pyruvate transaminase: DCS_07279 (63719922).
- Hydroxypyruvate <=> D-Glycerate. D-Glycerate + NAD+ <=> Hydroxypyruvate + NADH + H+ (R01388, EC 1.1.1.26). Catalysed by glyoxylate reductase: DCS_03936 (63716579).
- 2-Phospho-D-glycerate <=> Phosphoenolpyruvate. 2-Phospho-D-glycerate <=> Phosphoenolpyruvate + H2O (R00658, EC 4.2.1.11). Catalysed by enolase 1/2/3: DCS_06464 (63719107), DCS_08295 (63720938).
- 5-Carboxy-2-pentenoyl-CoA <=> (3S)-3-Hydroxyadipyl-CoA. 5-Carboxy-2-pentenoyl-CoA + H2O <=> (3S)-3-Hydroxyadipyl-CoA (R06942, EC 4.2.1.17). Catalysed by enoyl-CoA hydratase: DCS_01207, DCS_02498.
- (3S)-3-Hydroxyadipyl-CoA <=> 3-Oxoadipyl-CoA. (3S)-3-Hydroxyadipyl-CoA + NAD+ <=> 3-Oxoadipyl-CoA + NADH + H+ (R06941, EC 1.1.1.157). Catalysed by 3-hydroxybutyryl-CoA dehydrogenase: DCS_02609 (63715252).
- Pyruvate <=> L-Alanine. L-Alanine + 2-Oxoglutarate <=> Pyruvate + L-Glutamate (R00258, EC 2.6.1.2). Catalysed by alanine transaminase: DCS_06870 (63719513).
- Acetate <=> Acetyl-CoA. ATP + Acetate + CoA <=> AMP + Diphosphate + Acetyl-CoA (R00235, EC 6.2.1.1). Catalysed by acetyl-CoA synthetase: DCS_07680 (63720323).
- Formate + Tetrahydrofolate <=> 10-Formyltetrahydrofolate. Tetrahydrofolate + Formate + ATP <=> ADP + Orthophosphate + 10-Formyltetrahydrofolate (R00943, EC 6.3.4.3). Catalysed by methylenetetrahydrofolate dehydrogenase (NADP+) / methenyltetrahydrofolate cyclohydrolase / formyltetrahydrofolate synthetase: DCS_01813 (63714456).
- 10-Formyltetrahydrofolate <=> 5,10-Methenyltetrahydrofolate. 5,10-Methenyltetrahydrofolate + H2O <=> 10-Formyltetrahydrofolate + H+ (R01655, EC 3.5.4.9). Catalysed by methylenetetrahydrofolate dehydrogenase (NADP+) / methenyltetrahydrofolate cyclohydrolase / formyltetrahydrofolate synthetase: DCS_01813.
- 5,10-Methenyltetrahydrofolate <=> 5,10-Methylenetetrahydrofolate. 5,10-Methylenetetrahydrofolate + NADP+ <=> 5,10-Methenyltetrahydrofolate + NADPH (R01220, EC 1.5.1.5). Catalysed by methylenetetrahydrofolate dehydrogenase (NADP+) / methenyltetrahydrofolate cyclohydrolase / formyltetrahydrofolate synthetase: DCS_01813.
- (2R)-3-Sulfolactate <=> 3-Sulfopyruvate. (2R)-3-Sulfolactate + NAD+ <=> 3-Sulfopyruvate + NADH + H+ (R07136, EC 1.1.1.37). Catalysed by malate dehydrogenase: DCS_03030, DCS_05394.
- 4-Phospho-L-aspartate <=> L-Aspartate 4-semialdehyde. L-Aspartate 4-semialdehyde + Orthophosphate + NADP+ <=> 4-Phospho-L-aspartate + NADPH + H+ (R02291, EC 1.2.1.11). Catalysed by aspartate-semialdehyde dehydrogenase: DCS_01071 (63713714).
- 3-Oxopropanoate <=> Acetyl-CoA. 3-Oxopropanoate + CoA + NAD+ <=> Acetyl-CoA + CO2 + NADH + H+ (R00705, EC 1.2.1.18, 1.2.1.27). Catalysed by malonate-semialdehyde dehydrogenase (acetylating) / methylmalonate-semialdehyde dehydrogenase: DCS_04728 (63717371).
- 3-Oxopropanoate <=> Acetyl-CoA. 3-Oxopropanoate + CoA + NADP+ <=> Acetyl-CoA + CO2 + NADPH + H+ (R00706, EC 1.2.1.18). Catalysed by malonate-semialdehyde dehydrogenase (acetylating) / methylmalonate-semialdehyde dehydrogenase: DCS_04728.
- Glycerone <=> Glycerone phosphate. ATP + Glycerone <=> ADP + Glycerone phosphate (R01011, EC 2.7.1.29). Catalysed by triose/dihydroxyacetone kinase / FAD-AMP lyase (cyclizing): DCS_02667 (63715310).
- D-Fructose 6-phosphate <=> D-Fructose 1,6-bisphosphate. ATP + D-Fructose 6-phosphate <=> ADP + D-Fructose 1,6-bisphosphate (R00756, EC 2.7.1.11). Catalysed by 6-phosphofructokinase 1: DCS_04957 (63717600).
- (S)-Malate <=> Pyruvate + CO2. (S)-Malate + NADP+ <=> Pyruvate + CO2 + NADPH + H+ (R00216, EC 1.1.1.40). Catalysed by malate dehydrogenase (oxaloacetate-decarboxylating)(NADP+): DCS_05745 (63718388).
- Catechol <=> cis,cis-Muconate. Catechol + Oxygen <=> cis,cis-Muconate (R00817, EC 1.13.11.1). Catalysed by catechol 1,2-dioxygenase: DCS_06059 (63718702).
- 2-Methylcitrate <=> (Z)-But-2-ene-1,2,3-tricarboxylate. 2-Methylcitrate <=> (Z)-But-2-ene-1,2,3-tricarboxylate + H2O (R04424, EC 4.2.1.79). Catalysed by 2-methylcitrate dehydratase: DCS_00982 (63713625).
- Acetaldehyde <=> Acetate. Acetaldehyde + NAD+ + H2O <=> Acetate + NADH + H+ (R00710, EC 1.2.1.3). Catalysed by aldehyde dehydrogenase (NAD+): DCS_02338 (63714981), DCS_03094 (63715737), DCS_04635 (63717278).
- Ethylene oxide <=> Ethylene glycol. Ethylene oxide + H2O <=> Ethylene glycol (R05842, EC 3.3.2.10). Catalysed by soluble epoxide hydrolase / lipid-phosphate phosphatase: DCS_01143 (63713786).
- Glycolate <=> Glyoxylate. Glycolate + NAD+ <=> Glyoxylate + NADH + H+ (R00717, EC 1.1.1.26). Catalysed by glyoxylate reductase: DCS_03936.
- 3-Hydroxypropanoate <=> 3-Oxopropanoate. 3-Hydroxypropanoate + NAD+ <=> 3-Oxopropanoate + NADH + H+ (R01608, EC 1.1.1.59). Catalysed by 3-hydroxyisobutyrate/3-hydroxypropionate dehydrogenase: DCS_00242 (63712885).
- Succinate <=> Succinyl-CoA. ITP + Succinate + CoA <=> IDP + Orthophosphate + Succinyl-CoA (R00727, EC 6.2.1.4). Catalysed by succinyl-CoA synthetase alpha subunit: DCS_04128 (63716771), DCS_04378 (63717021); succinyl-CoA synthetase beta subunit: DCS_04372 (63717015), DCS_07841 (63720484).
- Fumarate + Acetoacetate <=> 4-Fumarylacetoacetate. Acetoacetate + Fumarate <=> 4-Fumarylacetoacetate + H2O (R01364, EC 3.7.1.2). Catalysed by fumarylacetoacetase: DCS_06213 (63718856).
- (S)-Malate <=> Glyoxylate. (S)-Malate + CoA <=> Acetyl-CoA + H2O + Glyoxylate (R00472, EC 2.3.3.9). Catalysed by malate synthase: DCS_01044 (63713687).
- Pyruvate <=> Acetyl-CoA. Pyruvate + CoA + NAD+ <=> Acetyl-CoA + CO2 + NADH + H+ (R00209, EC 1.2.1.104). Catalysed by pyruvate dehydrogenase E1 component subunit alpha: DCS_07800 (63720443); pyruvate dehydrogenase E1 component subunit beta: DCS_05788 (63718431); dihydrolipoyl dehydrogenase: DCS_01842 (63714485); pyruvate dehydrogenase E2 component (dihydrolipoyllysine-residue acetyltransferase): DCS_03116 (63715759).
- Pyruvate + Succinate semialdehyde <=> 2,4-Dihydroxyhept-2-enedioate. Succinate semialdehyde + Pyruvate <=> 2,4-Dihydroxyhept-2-enedioate (R01647, EC 4.1.2.52). Catalysed by 4-hydroxy-2-oxoheptanedioate aldolase: DCS_07373 (63720016).
- Succinate semialdehyde <=> Succinate. Succinate semialdehyde + NAD+ + H2O <=> Succinate + NADH + H+ (R00713, EC 1.2.1.16). Catalysed by succinate-semialdehyde dehydrogenase / glutarate-semialdehyde dehydrogenase: DCS_06661.
- Succinate semialdehyde <=> Succinate. Succinate semialdehyde + NADP+ + H2O <=> Succinate + NADPH + H+ (R00714, EC 1.2.1.16, 1.2.1.79). Catalysed by succinate-semialdehyde dehydrogenase / glutarate-semialdehyde dehydrogenase: DCS_06661.
- (S)-3-Hydroxybutanoyl-CoA <=> Acetoacetyl-CoA. (S)-3-Hydroxybutanoyl-CoA + NADP+ <=> Acetoacetyl-CoA + NADPH + H+ (R01976, EC 1.1.1.157). Catalysed by 3-hydroxybutyryl-CoA dehydrogenase: DCS_02609.
- 4-Methylcatechol <=> 3-Methyl-cis,cis-hexadienedioate. 4-Methylcatechol + Oxygen <=> 3-Methyl-cis,cis-hexadienedioate (R05299, EC 1.13.11.1). Catalysed by catechol 1,2-dioxygenase: DCS_06059.
- L-Glutamate <=> L-Glutamine. 2 L-Glutamate + NAD+ <=> L-Glutamine + 2-Oxoglutarate + NADH + H+ (R00093, EC 1.4.1.14). Catalysed by glutamate synthase (NADH): DCS_02305 (63714948).
- L-Glutamate <=> 2-Oxoglutarate. L-Glutamate + NAD+ + H2O <=> 2-Oxoglutarate + Ammonia + NADH + H+ (R00243, EC 1.4.1.2). Catalysed by glutamate dehydrogenase: DCS_03650 (63716293).
- 2-Oxoglutarate <=> Succinyl-CoA. 2-Oxoglutarate + CoA + NAD+ <=> Succinyl-CoA + CO2 + NADH + H+ (R08549, EC 1.2.1.105). Catalysed by 2-oxoglutarate dehydrogenase E1 component: DCS_06171 (63718814); dihydrolipoyl dehydrogenase: DCS_01842; 2-oxoglutarate dehydrogenase E2 component (dihydrolipoamide succinyltransferase): DCS_03713 (63716356).
- L-Glutamate <=> 4-Aminobutanoate. L-Glutamate <=> 4-Aminobutanoate + CO2 (R00261, EC 4.1.1.15). Catalysed by glutamate decarboxylase: DCS_05101 (63717744), DCS_06765 (63719408), DCS_08102 (63720745).
- 4-Aminobutanoate <=> Succinate semialdehyde. 4-Aminobutanoate + 2-Oxoglutarate <=> Succinate semialdehyde + L-Glutamate (R01648, EC 2.6.1.19). Catalysed by 4-aminobutyrate aminotransferase / (S)-3-amino-2-methylpropionate transaminase: DCS_02584 (63715227).
